A KEGG organism pathway
Organism: Chlamydia trachomatis G/9301 (Prokaryotes > Bacteria > Chlamydiota > Chlamydia)
Derived from the reference map by orthology, which does not show that the pathway is active here.

Reactions
[Dihydrolipoyllysine-residue succinyltransferase] S-glutaryldihydrolipoyllysine => Glutaryl-CoA. Glutaryl-CoA + Enzyme N6-(dihydrolipoyl)lysine <=> CoA + [Dihydrolipoyllysine-residue succinyltransferase] S-glutaryldihydrolipoyllysine (R02571, EC 2.3.1.61). Catalysed by 2-oxoglutarate dehydrogenase E2 component (dihydrolipoamide succinyltransferase): CTG9301_02070, CTG9301_00290.
Enzyme N6-(dihydrolipoyl)lysine => Enzyme N6-(lipoyl)lysine. Enzyme N6-(dihydrolipoyl)lysine + NAD+ <=> Enzyme N6-(lipoyl)lysine + NADH + H+ (R07618, EC 1.8.1.4). Catalysed by dihydrolipoyl dehydrogenase: CTG9301_02935.

The pathway described above: Lysine degradation - Chlamydia trachomatis G/9301
KEGG pathway ctv00310
Class: Metabolism > Amino acid metabolism
